AGORA2 Escherichia coli KTE68: Valine, leucine, and isoleucine metabolism
Organism: Escherichia coli KTE68
33 reactions and 39 genes.

- 2 isobutyryl-CoA(4-) + O2 -> 2 2-Methylprop-2-enoyl-CoA + 2 H2O in the cytosol. acyl-CoA dehydrogenase (Isobutiryl-CoA) (EC 1.3.8.1), encoded by A1U9_RS25745 or A1U9_RS18820.
- L-leucine <-> (3R)-beta-Leucine in the cytosol. (2S)-alpha-Leucine 2,3-aminomutase, encoded by A1U9_RS09225.
- (R)-2,3-Dihydroxy-3-methylbutanoate -> 3-methyl-2-oxobutanoate + H2O in the cytosol. dihydroxy-acid dehydratase (2,3-dihydroxy-3-methylbutanoate) (EC 4.2.1.9), encoded by 1182675.3.4435.peg.
- 3-Carboxy-3-hydroxy-4-methylpentanoate + CoA + H+ <-> 3-methyl-2-oxobutanoate + Acetyl-CoA + H2O in the cytosol. 3-methyl-2-oxobutanoate synthase (EC 2.3.3.13, 4.1.3.12), encoded by 1182675.3.5329.peg.
- 2-Oxoglutarate + L-valine <-> 3-methyl-2-oxobutanoate + L-glutamate in the cytosol. Valine Transaminase (EC 2.6.1.42, 2.6.1.6), encoded by 1182675.3.4434_18.peg.
- Pyruvate + L-valine <-> 3-methyl-2-oxobutanoate + L-alanine in the cytosol. Valine-pyruvate aminotransferase, reversible (EC 2.6.1.66), encoded by 1182675.3.4231.peg.
- 2-Oxoglutarate + L-isoleucine <-> 3-methyl-2-oxopentanoate + L-glutamate in the cytosol. Isoleucine Transaminase (EC 2.6.1.42), encoded by 1182675.3.4434_18.peg.
- 3-methyl-2-oxopentanoate + CoA + NAD+ -> 2-methylbutanoyl-CoA(4-) + CO2 + NADH in the cytosol. 2-oxoisovalerate dehydrogenase (acylating; 3-methyl-2-oxopentanoate) (EC 1.2.1.25), no gene assigned.
- 2 2-methylbutanoyl-CoA(4-) + O2 -> 2 2-methylcrotonoyl-CoA(4-) + 2 H2O in the cytosol. (S)-2-methylbutanoyl-CoA:oxygen 2,3-oxidoreductase (EC 1.3.8.1), encoded by A1U9_RS18820 or A1U9_RS25745.
- 2-Oxoglutarate + L-leucine <-> 4-methyl-2-oxopentanoate + L-glutamate in the cytosol. Leucine Transaminase (EC 2.6.1.42, 2.6.1.6, 2.6.1.67), encoded by 1182675.3.4434_18.peg.
- 4-methyl-2-oxopentanoate + CoA + NAD+ <-> CO2 + Isovaleryl-CoA + NADH in the cytosol. 2-oxoisovalerate dehydrogenase (acylating; 4-methyl-2-oxopentaoate) (EC 1.2.1.25), no gene assigned.
- 3-hydroxy-2-methylpropanoate + NAD+ -> 2-methyl-3-oxopropanoate + H+ + NADH in the cytosol. 3 hydroxyisobutyrate dehydrogenase (EC 1.1.1.31), encoded by A1U9_RS00780 or A1U9_RS08865.
- D-erythro-3-Methylmalate + NAD+ -> 2-Oxobutanoate + CO2 + NADH in the cytosol. (2R,3S)-3-methylmalate:NAD+ oxidoreductase, encoded by 1182675.3.5328.peg.
- 2-Oxobutanoate + Hydroxy ethyl Thiamin diphosphate <-> (S)-2-Aceto-2-hydroxybutanoate + Thiamine diphosphate in the cytosol. (S)-2-Aceto-2-hydroxybutanoate pyruvate-lyase (carboxylating) (EC 2.2.1.6), encoded by 1182675.3.4344_7.peg or 1182675.3.4345_6.peg or 1182675.3.4432_6.peg or 1182675.3.4433_7.peg or 1182675.3.5334_6.peg or 1182675.3.5335_7.peg.
- (S)-2-Aceto-2-hydroxybutanoate <-> (R)-3-Hydroxy-3-methyl-2-oxopentanoate in the cytosol. (S)-2-Aceto-2-hydroxybutanoate isomerase (EC 1.1.1.86, 5.4.99.3), encoded by (WP_000024951.1 or A1U9_RS01120) or (A1U9_RS01120 or WP_000024951.1).
- (R)-2,3-Dihydroxy-3-methylpentanoate + NADP+ <-> (R)-3-Hydroxy-3-methyl-2-oxopentanoate + H+ + NADPH in the cytosol. (R)-2,3-Dihydroxy-3-methylpentanoate:NADP+ oxidoreductase (EC 1.1.1.86), encoded by (A1U9_RS01120 or WP_000024951.1) or (A1U9_RS01120 or WP_000024951.1).
- (S)-2-Aceto-2-hydroxybutanoate + H+ + NADPH <-> (R)-2,3-Dihydroxy-3-methylpentanoate + NADP+ in the cytosol. ketol-acid reductoisomerase (2-Acetolactate) (EC 1.1.1.86), encoded by 1182675.3.4438.peg.
- (R)-2,3-Dihydroxy-3-methylpentanoate -> 3-methyl-2-oxopentanoate + H2O in the cytosol. Dihydroxy-acid dehydratase (2,3-dihydroxy-3-methylpentanoate) (EC 4.2.1.9), encoded by 1182675.3.4435.peg.
- H+ + Pyruvate + Thiamine diphosphate -> CO2 + Hydroxy ethyl Thiamin diphosphate in the cytosol. pyruvatethiamin diphosphate acetaldehydetransferase (EC 2.2.1.6), encoded by ((A1U9_RS01585 or A1U9_RS17575 or A1U9_RS01150) and (WP_001252744.1 or A1U9_RS01145 or A1U9_RS17570 or A1U9_RS01590)) or (WP_000003820.1 or A1U9_RS17405) or WP_000168467.1.
- (S)-2-Acetolactate + Thiamine diphosphate <-> Hydroxy ethyl Thiamin diphosphate + Pyruvate in the cytosol. 2-Acetolactate pyruvate-lyase (carboxylating) (EC 2.2.1.6), encoded by 1182675.3.4344_7.peg or 1182675.3.4345_6.peg or 1182675.3.4432_6.peg or 1182675.3.4433_7.peg or 1182675.3.5334_6.peg or 1182675.3.5335_7.peg.
- H+ + 2 Pyruvate -> (S)-2-Acetolactate + CO2 in the cytosol. acetolactate synthase (EC 2.2.1.6), encoded by WP_000168467.1.
- (S)-2-Acetolactate <-> 2-Oxo-3-hydroxyisovalerate in the cytosol. (S)-2-Acetolactate isomerase (EC 5.4.99.3, 1.1.1.86), encoded by 1182675.3.4438.peg.
- (R)-2,3-Dihydroxy-3-methylbutanoate + NADP+ <-> 2-Oxo-3-hydroxyisovalerate + H+ + NADPH in the cytosol. ketol-acid reductoisomerase (2,3-dihydroxy-3-methylbutanoate) (EC 1.1.1.86), encoded by 1182675.3.4438.peg.
- (R)-2,3-Dihydroxy-3-methylbutanoate + NADP+ <-> (S)-2-Acetolactate + H+ + NADPH in the cytosol. ketol-acid reductoisomerase (2,3-dihydroxy-3-methylbutanoate) (EC 1.1.1.86), encoded by 1182675.3.4438.peg.
- S-Acetyldihydrolipoamide + Thiamine diphosphate -> Hydroxy ethyl Thiamin diphosphate + lipoamide in the cytosol. Lipoamide synthase (EC 1.2.4.1), encoded by WP_000003820.1 or A1U9_RS17405.
- 3-Carboxy-2-hydroxy-4-methylpentanoate + NAD+ <-> 3-Carboxy-4-methyl-2-oxopentanoate + H+ + NADH in the cytosol. 3-isopropylmalate dehydrogenase (EC 1.1.1.85), encoded by 1182675.3.5328.peg.
- 3-Carboxy-4-methyl-2-oxopentanoate + H+ -> 4-methyl-2-oxopentanoate + CO2 in the cytosol. 2-Oxo-4-methyl-3-carboxypentanoate decarboxylation (EC 1.1.1.85), no gene assigned.
- 3-Carboxy-2-hydroxy-4-methylpentanoate <-> 2-Isopropylmaleate + H2O in the cytosol. 3-isopropylmalate dehydratase (EC 4.2.1.33), encoded by 1182675.3.5326_16.peg or 1182675.3.5327_15.peg.
- 2-Isopropylmaleate + H2O <-> 3-Carboxy-3-hydroxy-4-methylpentanoate in the cytosol. 2-isopropylmalate hydratase (EC 4.2.1.33), encoded by 1182675.3.5326_16.peg or 1182675.3.5327_15.peg.
- 2-methylacetoacetyl-CoA(4-) + CoA -> Acetyl-CoA + Propanoyl-CoA in the cytosol. 2-Methylacetyl-CoA thiolase (EC 2.3.1.16), encoded by A1U9_RS08860 or WP_000531919.1 or A1U9_RS09690 or A1U9_RS00785 or WP_000438702.1.
- H+ + (S)-methylmalonyl-CoA(5-) -> CO2 + Propanoyl-CoA in the cytosol. Methylmalonyl Coenzyme A Decarboxylase (EC 4.1.1.9), encoded by WP_000122074.1 or A1U9_RS06090.
- L-erythro-3-Methylmalyl-CoA <-> H2O + H+ + Mesaconyl-CoA in the cytosol. (2R,3S)-2-methylmalyl-CoA hydro-lyase (2-methylfumaryl-CoA-forming), encoded by A1U9_RS08865 or A1U9_RS00780.
- CoA + NAD+ + Propanal -> H+ + NADH + Propanoyl-CoA in the cytosol. methylmalonate-semialdehyde dehydrogenase (propanol) (EC 1.2.1.27), encoded by A1U9_RS10755.